AGORA2 Bacillus thuringiensis serovar pondicheriensis BGSC 4BA1: CoA synthesis
Organism: Bacillus thuringiensis serovar pondicheriensis BGSC 4BA1
11 reactions and 14 genes.

1. acyl-carrier protein synthase (ACPS1), EC 2.7.8.7
   apoprotein + CoA => acyl carrier protein + H+ + adenosine 3,5-bismonophosphate(4-)  (cytosol)
   Genes: BTHUR0010_RS01335

2. 3-methyl-2-oxobutanoate hydroxymethyltransferase (MOHMT), EC 2.1.2.11
   3-methyl-2-oxobutanoate + H2O + 5,10-Methylenetetrahydrofolate => 2-Dehydropantoate + 5,6,7,8-Tetrahydrofolate  (cytosol)
   Genes: 527029.3.2226.peg

3. 2-dehydropantoate 2-reductase (DPR), EC 1.1.1.169
   2-Dehydropantoate + H+ + NADPH => NADP+ + (R)-Pantoate  (cytosol)
   Genes: 527029.3.2550.peg or 527029.3.4749.peg

4. pantothenate synthase (PANTS), EC 6.3.2.1
   beta-alanine + ATP + (R)-Pantoate => AMP + H+ + (R)-Pantothenate + Diphosphate  (cytosol)
   Genes: 527029.3.2227.peg

5. Pantothenate Kinase (PNTK), EC 2.7.1.33
   ATP + (R)-Pantothenate => D-4-Phosphopantothenate + ADP + H+  (cytosol)
   Genes: 527029.3.2106_9.peg or 527029.3.3624_8.peg

6. Phosphopantothenate-Cysteine Ligase (PPNCL3), EC 6.3.2.-, 6.3.2.5
   D-4-Phosphopantothenate + ATP + L-cysteine => N-((R)-4-Phosphopantothenoyl)-L-cysteine + AMP + H+ + Diphosphate  (cytosol)
   Genes: BTHUR0010_RS18630 or BTHUR0010_RS13965

7. Phosphopantothenoylcysteine Decarboxylase (PPCDC), EC 4.1.1.36
   N-((R)-4-Phosphopantothenoyl)-L-cysteine + H+ => CO2 + Pantetheine 4-phosphate  (cytosol)
   Genes: 527029.3.4697.peg

8. Phosphopantetheine Adenylyltransferase (Ec 2.7.7.3) (PTPAT)
   ATP + H+ + Pantetheine 4-phosphate => Dephospho-CoA + Diphosphate  (cytosol)
   Genes: 527029.3.252_16.peg or 527029.3.4758_15.peg

9. Dephospho Coenzyme A Kinase (DPCOAK), EC 2.7.1.24
   ATP + Dephospho-CoA => ADP + CoA + H+  (cytosol)
   Genes: 527029.3.5449_12.peg

10. ATP:Pantothenate 4-Phosphotransferase (r0578), EC 2.7.1.33
   ATP + pantetheine <=> ADP + H+ + Pantetheine 4-phosphate  (cytosol)
   Genes: 527029.3.2106_9.peg or 527029.3.3624_8.peg

11. (R)-4-Phosphopantothenate:L-Cysteine Ligase Ec:6.3.2.5 (r0671)
   D-4-Phosphopantothenate + CTP + L-cysteine => N-((R)-4-Phosphopantothenoyl)-L-cysteine + CMP + H+ + Diphosphate  (cytosol)
   Genes: 527029.3.3650.peg or 527029.3.4697.peg

Genes: BTHUR0010_RS01335, 527029.3.5449_12.peg, 527029.3.2550.peg, 527029.3.4749.peg, 527029.3.2226.peg, 527029.3.2227.peg, 527029.3.2106_9.peg, 527029.3.3624_8.peg, 527029.3.4697.peg, BTHUR0010_RS18630, BTHUR0010_RS13965, 527029.3.252_16.peg, 527029.3.4758_15.peg, 527029.3.3650.peg